SRR9206252.asm1 (Gibbons-Lab/2021_microbiome_course_data): Histidine metabolism
Organism: an organism or community that the file does not name
18 reactions and 18 genes.
The model file names no subsystems; reactions are grouped by the subsystem or pathway that their identifiers have in BiGG, VMH, KEGG or MetaCyc, so a group may be only a fragment of its pathway.

1. N-Formyl-L-glutamate amidohydrolase (NFORGLUAH), EC 3.5.1.68
   N-Formyl-L-glutamate + H2O → Formate + L-Glutamate + H+  (cytosol)
   Rhea 12476, 12477; KEGG R00525; MetaNetX MNXR101945

2. Histidinol-phosphate transaminase (HSTPT), EC 2.6.1.9
   L-Glutamate + 3-(Imidazol-4-yl)-2-oxopropyl phosphate → 2-Oxoglutarate + L-Histidinol phosphate  (cytosol)
   Genes: k141_115_85 or k141_176_8 or k141_31_23 or (k141_176_8 and k141_83_2) or (k141_65_84 and k141_83_2)
   Rhea 23744, 23745; KEGG R03243; MetaNetX MNXR95852

3. Histidinol-phosphatase (HISTP), EC 3.1.3.15
   H2O + L-Histidinol phosphate → L-Histidinol + Phosphate  (cytosol)
   Genes: k141_115_86 or k141_35_158
   Rhea 14465, 14466; KEGG R03013; MetaNetX MNXR100642

4. Histidinol dehydrogenase, cytosol (HDH), EC 1.1.1.23
   H2O + L-Histidinol + 2 NAD+ → 3 H+ + L-Histidine + 2 NADH  (cytosol)
   Genes: k141_115_84
   Rhea 20641, 20642; KEGG R01158; MetaNetX MNXR100587

5. Histidase r (HISDr), EC 4.3.1.3
   L-Histidine → Ammonium + Urocanate  (cytosol)
   Genes: k141_141_23
   Rhea 21232, 21233; KEGG R01168; MetaNetX MNXR100639

6. Urocanase (URCN), EC 4.2.1.49
   H2O + Urocanate → 4-Imidazolone-5-propanoate  (cytosol)
   Genes: k141_141_27
   Rhea 13101, 13102; KEGG R02914; MetaNetX MNXR105150

7. Imidazolonepropionase (IZPN), EC 3.5.2.7
   4-Imidazolone-5-propanoate + H2O → N-Formimidoyl-L-glutamate  (cytosol)
   Genes: k141_141_25
   Rhea 23660, 23661; KEGG R02288; MetaNetX MNXR100896

8. Formimidoyltransferase cyclodeaminase (GluForTx), EC 2.1.2.5, 4.3.1.4
   N-Formimidoyl-L-glutamate + 5,6,7,8-Tetrahydrofolate → 5-Formiminotetrahydrofolate + L-Glutamate  (cytosol)
   Genes: k141_141_26
   Rhea 15097, 15098; KEGG R02287; MetaNetX MNXR100281

9. Histidinol dehydrogenase (HISTD), EC 1.1.1.23
   H2O + L-Histidinol + 2 NAD+ → 3 H+ + L-Histidine + 2 NADH  (cytosol)
   Genes: k141_115_84
   Rhea 20641, 20642; KEGG R01158; MetaNetX MNXR100587

10. Histidinol dehydrogenase step (Histidinal forming) (HISTDa)
   L-Histidinol + NAD+ ⇌ H+ + L-histidinal + NADH  (cytosol)
   Genes: k141_115_84

11. Histidinol dehydrogenase (histidine forming) (HISTDb)
   H2O + L-histidinal + NAD+ → 2 H+ + L-Histidine + NADH  (cytosol)
   Genes: k141_115_84

12. Phosphoribosylpyrophosphate synthetase (PRPPS), EC 2.7.6.1
   ATP + Alpha-D-Ribose 5-phosphate ⇌ AMP + H+ + 5-Phospho-alpha-D-ribose 1-diphosphate  (cytosol)
   Genes: k141_69_47
   MetaNetX MNXR103215

13. ATP phosphoribosyltransferase (ATPPRT), EC 2.4.2.17
   ATP + 5-Phospho-alpha-D-ribose 1-diphosphate → Diphosphate + 1-(5-Phosphoribosyl)-ATP  (cytosol)
   Genes: k141_115_83
   Rhea 18473, 18474; KEGG R01071; MetaNetX MNXR96132

14. Phosphoribosyl-ATP pyrophosphatase (PRATPP), EC 3.6.1.31
   H2O + 1-(5-Phosphoribosyl)-ATP → H+ + Diphosphate + 1-(5-Phosphoribosyl)-AMP  (cytosol)
   Genes: k141_115_84 or k141_172_96 or k141_83_5
   Rhea 22828, 22829; KEGG R04035; MetaNetX MNXR103155

15. Phosphoribosyl-AMP cyclohydrolase (PRAMPC), EC 3.5.4.19
   H2O + 1-(5-Phosphoribosyl)-AMP → 1-(5-Phosphoribosyl)-5-[(5-phosphoribosylamino)methylideneamino]imidazole-4-carboxamide  (cytosol)
   Genes: k141_115_84 or k141_83_5
   Rhea 20049, 20050; KEGG R04037; MetaNetX MNXR103154

16. 1-(5-phosphoribosyl)-5-[(5-phosphoribosylamino)methylideneamino)imidazole-4-carboxamide isomerase (PRMICI), EC 5.3.1.16
   1-(5-Phosphoribosyl)-5-[(5-phosphoribosylamino)methylideneamino]imidazole-4-carboxamide ⇌ 5-[(5-phospho-1-deoxyribulos-1-ylamino)methylideneamino]-1-(5-phosphoribosyl)imidazole-4-carboxamide  (cytosol)
   Genes: k141_83_3
   Rhea 15469, 15470; KEGG R04640; MetaNetX MNXR103169

17. Imidazole-glycerol-3-phosphate synthase (IG3PS), EC 2.4.2.-, 4.1.3.-
   L-Glutamine + 5-[(5-phospho-1-deoxyribulos-1-ylamino)methylideneamino]-1-(5-phosphoribosyl)imidazole-4-carboxamide → 5-Amino-1-(5-Phospho-D-ribosyl)imidazole-4-carboxamide + D-erythro-1-(Imidazol-4-yl)glycerol 3-phosphate + L-Glutamate + H+  (cytosol)
   Genes: k141_83_2 or k141_83_4 or (k141_83_2 and k141_83_4)
   Rhea 24793, 24794; KEGG R04558; MetaNetX MNXR100811

18. Imidazoleglycerol-phosphate dehydratase (IGPDH), EC 4.2.1.19
   D-erythro-1-(Imidazol-4-yl)glycerol 3-phosphate → H2O + 3-(Imidazol-4-yl)-2-oxopropyl phosphate  (cytosol)
   Genes: k141_115_86
   Rhea 11040, 11041; KEGG R03457; MetaNetX MNXR100813

Genes: k141_115_83, k141_141_26, k141_115_84, k141_141_23, k141_115_86, k141_35_158, k141_115_85, k141_176_8, k141_31_23, k141_83_2, k141_65_84, k141_83_4, k141_141_25, k141_83_5, k141_172_96, k141_83_3, k141_69_47, k141_141_27